Cardiolipin Biosynthesis CL(i-13:0/i-15:0/i-19:0/i-13:0) (SMP0058104, PW059029)

Organism: Homo sapiens
Category: Disease

Description:
Cardiolipin (CL) is an important component of the inner mitochondrial membrane where it constitutes about 20% of the total lipid composition. It is essential for the optimal function of numerous enzymes that are involved in mitochondrial energy metabolism. (Wikipedia) Cardiolipin biosynthesis occurs mainly in the mitochondria, but there also exists an alternative synthesis route for CDP-diacylglycerol that takes place in the endoplasmic reticulum. This second route may supplement this pathway. All membrane-localized enzymes are coloured dark green in the image. First, dihydroxyacetone phosphate (or glycerone phosphate) from glycolysis is used by the cytosolic enzyme glycerol-3-phosphate dehydrogenase [NAD(+)] to synthesize sn-glycerol 3-phosphate. Second, the mitochondrial outer membrane enzyme glycerol-3-phosphate acyltransferase esterifies an acyl-group to the sn-1 position of sn-glycerol 3-phosphate to form 1-acyl-sn-glycerol 3-phosphate (lysophosphatidic acid or LPA). Third, the enzyme 1-acyl-sn-glycerol-3-phosphate acyltransferase converts LPA into phosphatidic acid (PA or 1,2-diacyl-sn-glycerol 3-phosphate) by esterifying an acyl-group to the sn-2 position of the glycerol backbone. PA is then transferred to the inner mitochondrial membrane to continue cardiolipin synthesis. Fourth, magnesium-dependent phosphatidate cytidylyltransferase catalyzes the conversion of PA into CDP-diacylglycerol. Fifth, CDP-diacylglycerol--glycerol-3-phosphate 3-phosphatidyltransferase synthesizes phosphatidylglycerophosphate (PGP). Sixth, phosphatidylglycerophosphatase and protein-tyrosine phosphatase dephosphorylates PGP to form phosphatidylglycerol (PG). Last, cardiolipin synthase catalyzes the synthesis of cardiolipin by transferring a phosphatidyl group from a second CDP-diacylglycerol to PG. It requires a divalent metal cation cofactor. Newly synthesized cardiolipins undergo remodeling, a process carried out by the enzyme tafazzin. A mutated tafazzin gene disrupts this post-synthetic remodeling and causes Barth syndrome (BTHS), an X-linked human disease (PMID: 16973164). BTHS patients seem to lack acyl specificity and consequently, many potential cardiolipin species can exist (PMID: 16226238).

Proteins:
Phosphatidate cytidylyltransferase 2 (CDS2, O95674); Cardiolipin synthase (CRLS1, Q9UJA2); CDP-diacylglycerol--glycerol-3-phosphate 3-phosphatidyltransferase, mitochondrial (PGS1, Q32NB8); Glycerol-3-phosphate acyltransferase 1, mitochondrial (GPAM, Q9HCL2); Glycerol-3-phosphate dehydrogenase [NAD(+)], cytoplasmic (GPD1, P21695); Phosphatidylglycerophosphatase and protein-tyrosine phosphatase 1 (PTPMT1, Q8WUK0); 1-acyl-sn-glycerol-3-phosphate acyltransferase epsilon (AGPAT5, Q9NUQ2)

Metabolites:
CDP-DG(i-13:0/i-15:0); CDP-DG(i-19:0/i-13:0); CL(i-13:0/i-15:0/i-19:0/i-13:0); Coenzyme A; Cytidine monophosphate; Cytidine triphosphate; Dihydroxyacetone phosphate; Glycerol 3-phosphate; Hydrogen Ion; Isopentadecanoyl-CoA; Isotridecanoyl-CoA; LPA(i-13:0/0:0); NAD; NADH; PA(i-13:0/i-15:0); PG(i-13:0/i-15:0); PGP(i-13:0/i-15:0); Phosphate; Pyrophosphate; Water

Reactions:
1. NADH + Dihydroxyacetone phosphate + Hydrogen Ion => NAD + Glycerol 3-phosphate; enzyme: Glycerol-3-phosphate dehydrogenase [NAD(+)], cytoplasmic (GPD1)
2. Isotridecanoyl-CoA + Glycerol 3-phosphate => Coenzyme A + LPA(i-13:0/0:0); enzyme: Glycerol-3-phosphate acyltransferase 1, mitochondrial (GPAM)
3. LPA(i-13:0/0:0) + Isopentadecanoyl-CoA => Coenzyme A + PA(i-13:0/i-15:0); enzyme: 1-acyl-sn-glycerol-3-phosphate acyltransferase epsilon (AGPAT5)
4. PA(i-13:0/i-15:0) + Cytidine triphosphate => CDP-DG(i-13:0/i-15:0) + Pyrophosphate; enzyme: Phosphatidate cytidylyltransferase 2 (CDS2); EC 2.7.7.41
5. CDP-DG(i-13:0/i-15:0) + Glycerol 3-phosphate => Cytidine monophosphate + PGP(i-13:0/i-15:0); enzyme: CDP-diacylglycerol--glycerol-3-phosphate 3-phosphatidyltransferase, mitochondrial (PGS1); EC 2.7.8.5
6. Water + PGP(i-13:0/i-15:0) => PG(i-13:0/i-15:0) + Phosphate; enzyme: Phosphatidylglycerophosphatase and protein-tyrosine phosphatase 1 (PTPMT1)
7. PG(i-13:0/i-15:0) + CDP-DG(i-19:0/i-13:0) => Cytidine monophosphate + CL(i-13:0/i-15:0/i-19:0/i-13:0); enzyme: Cardiolipin synthase (CRLS1)

Linked pathways:
Glycolysis via Dihydroxyacetone phosphate

References:
PMID 16678169, PMID 21173190, PMID 22409430, PMID 18238778, PMID 16460752, PMID 24549054, PMID 7772607, PMID 14702039, PMID 17974005